One subsystem of MGYG000308428.gff (ParkinsonLab/ChickenGIT_modeling), a genome-scale metabolic model of an organism or community that the file does not name: 17 reactions and 2 genes.

- NAD + Ethanol ⇌ H+ + NADH + Acetaldehyde in the cytosol. Ethanol:NAD+ oxidoreductase (EC 1.1.1.1), encoded by MGYG000308428_51_13287_14435. KEGG R00754; MetaNetX MNXR95725.
- NAD + Glycerol ⇌ H+ + NADH + D-Glyceraldehyde in the cytosol. Glycerol:NAD+ oxidoreductase (EC 1.1.1.1), encoded by MGYG000308428_51_13287_14435. KEGG R01036; MetaNetX MNXR95709.
- NAD + Retinol ⇌ H+ + NADH + Retinal in the cytosol. Retinol:NAD+ oxidoreductase (EC 1.1.1.1), encoded by MGYG000308428_51_13287_14435. KEGG R02124; MetaNetX MNXR103439.
- H+ + NADH + Propanal ⇌ NAD + Optal in the cytosol. Propane-1,3-diol:NAD+ 1-oxidoreductase (EC 1.1.1.202), encoded by MGYG000308428_51_13284_14435. KEGG R02377; MetaNetX MNXR95727.
- NAD + 2-phenylethanol ⇌ H+ + NADH + alpha-Tolualdehyde in the cytosol. Phenylethylalcohol:NAD+ oxidoreductase (EC 1.1.1.1), encoded by MGYG000308428_51_13287_14435. KEGG R02611; MetaNetX MNXR95722.
- NAD + Tyrosol ⇌ H+ + NADH + 4-Hydroxyphenylacetaldehyde in the cytosol. 4-Hydroxyphenylethanol:NAD+ oxidoreductase (EC 1.1.1.1), encoded by MGYG000308428_51_13287_14435. KEGG R04304; MetaNetX MNXR108795.
- NAD + 5beta-Cholestane-3alpha,7alpha,26-triol ⇌ H+ + NADH + 3alpha,7alpha-Dihydroxy-5beta-cholestan-26-al in the cytosol. rxn03282 (EC 1.1.1.1), encoded by MGYG000308428_51_13287_14435. KEGG R04805; MetaNetX MNXR109129.
- NAD + 3,4-Dihydroxyphenylethyleneglycol ⇌ H+ + NADH + 3,4-Dihydroxymandelaldehyde in the cytosol. 3,4-Dihydroxyphenylethyleneglycol:NAD+ oxidoreductase (EC 1.1.1.1), encoded by MGYG000308428_51_13287_14435. KEGG R04880; MetaNetX MNXR94833.
- NAD + Isoamyl alcohol ⇌ H+ + NADH + 3-Methylbutanal in the cytosol. 3-Methylbutanol:NAD(P) oxidoreductase (EC 1.1.1.1), encoded by MGYG000308428_51_13287_14435. MetaNetX MNXR95720.
- NAD + 1-Naphthalenemethanol ⇌ H+ + NADH + 1-Naphthaldehyde in the cytosol. 1-hydroxymethylnaphthalene:NAD+ oxidoreductase (EC 1.1.1.1), encoded by MGYG000308428_51_13287_14435. KEGG R06917; MetaNetX MNXR110642.
- NAD + (2-Naphthyl)methanol ⇌ H+ + NADH + 2-Naphthaldehyde in the cytosol. (2-naphthyl)methanol:NAD+ oxidoreductase (EC 1.1.1.1), encoded by MGYG000308428_51_13287_14435. KEGG R06927; MetaNetX MNXR110652.
- H+ + NADH + Chloral hydrate → H2O + NAD + Trichloroethanol in the cytosol. Trichloroethanol:NAD+ oxidoreductase (EC 1.1.1.1), encoded by MGYG000308428_51_13287_14435. KEGG R07105; MetaNetX MNXR110813.
- H+ + NADH + Aldophosphamide ⇌ NAD + Alcophosphamide in the cytosol. alcophosphamide:NAD+ oxidoreductase (EC 1.1.1.1), encoded by MGYG000308428_51_13287_14435. KEGG R08281; MetaNetX MNXR111836.
- NAD + 2-Phenyl-1,3-propanediol monocarbamate ⇌ H+ + NADH + 3-Carbamoyl-2-phenylpropionaldehyde in the cytosol. 2-phenyl-1,3-propanediol monocarbamate:NAD+ oxidoreductase (EC 1.1.1.1), encoded by MGYG000308428_51_13287_14435. KEGG R08306; MetaNetX MNXR111858.
- NAD + 4-Hydroxy-5-phenyltetrahydro-1,3-oxazin-2-one ⇌ H+ + NADH + 5-Phenyl-1,3-oxazinane-2,4-dione in the cytosol. 4-hydroxy-5-phenyltetrahydro-1,3-oxazin-2-one:NAD+ oxidoreductase (EC 1.1.1.1), encoded by MGYG000308428_51_13287_14435. KEGG R08310; MetaNetX MNXR111862.
- NAD + trans-3-Chloro-2-propene-1-ol ⇌ H+ + NADH + 3-Chloroallyl aldehyde in the cytosol. trans-3-Chloro-2-propene-1-ol:NAD+ oxidoreductase (EC 1.1.1.1), encoded by MGYG000308428_51_13287_14435. KEGG R05233; MetaNetX MNXR109409.
- NAD + cis-3-Chloro-2-propene-1-ol ⇌ H+ + NADH + cis-3-Chloroallyl aldehyde in the cytosol. cis-3-Chloro-2-propene-1-ol:NAD+ oxidoreductase (EC 1.1.1.1), encoded by MGYG000308428_51_13287_14435. KEGG R05234; MetaNetX MNXR109410.

Genes: MGYG000308428_51_13287_14435, MGYG000308428_51_13284_14435

Subsystem: ethanol degradation I